Result_S_aureus_iSB619 (ankueken/SCC): Glycine and Serine Metabolism
Organism: Staphylococcus aureus subsp. aureus N315
3 reactions and 2 genes.

1. glycine-cleavage complex, EC 1.8.1.4
   Dihydrolipolprotein + NAD+ → H+ + Lipoylprotein + NADH  (cytosol)
   Genes: SA1349 or SA0946
   Note: Part of glycine-cleavage complex;

2. phosphoserine transaminase, EC 2.6.1.52
   3-Phosphohydroxypyruvate + L-Glutamate → 2-Oxoglutarate + O-Phospho-L-serine  (cytosol)

3. phosphoserine phosphatase (L-serine), EC 3.1.3.3
   H2O + O-Phospho-L-serine → Phosphate + L-Serine  (cytosol)

Genes: SA1349, SA0946